AAA044D11 (celawson87/reverseEcology): Arginine and proline metabolism
Organism: an organism or community that the file does not name
9 reactions and 9 genes.
The model file names no subsystems; reactions are grouped by the subsystem or pathway that their identifiers have in BiGG, VMH, KEGG or MetaCyc, so a group may be only a fragment of its pathway.

reaction | equation | compartment | EC | gene rule | PMID
L-Proline:NAD+ 5-oxidoreductase | L-Proline + NAD <-> H+ + NADH + 1-Pyrroline-5-carboxylate | cytosol | 1.5.1.2 | AAA044D11_CDS_1326 | -
L-Proline:NADP+ 5-oxidoreductase | L-Proline + NADP <-> H+ + NADPH + 1-Pyrroline-5-carboxylate | cytosol | 1.5.1.2 | AAA044D11_CDS_1326 | -
N2-Acetyl-L-ornithine:2-oxoglutarate aminotransferase | 2-Oxoglutarate + N-Acetylornithine <-> 2-Acetamido-5-oxopentanoate + L-Glutamate | cytosol | 2.6.1.11 | AAA044D11_CDS_2260 | -
ATP:L-glutamate 5-phosphotransferase | H+ + ATP + L-Glutamate <-> L-Glutamyl 5-phosphate + ADP | cytosol | 2.7.2.11 | AAA044D11_CDS_1570 | -
4-Aminobutyraldehyde:NAD+ oxidoreductase | 4-Aminobutanal + NADP + H2O -> 2 H+ + NADPH + GABA | cytosol | 1.2.1.3 | AAA044D11_CDS_1192 or AAA044D11_CDS_1191 or AAA044D11_CDS_1671 | -
4-aminobutanal:NAD+ 1-oxidoreductase | 4-Aminobutanal + NAD + H2O -> GABA + 2 H+ + NADH | cytosol | 1.2.1.-, 1.2.1.19, 1.2.1.3 | AAA044D11_CDS_1192 or AAA044D11_CDS_1191 or AAA044D11_CDS_1671 | -
Carbamoyl-phosphate:L-ornithine carbamoyltransferase | Carbamoylphosphate + Ornithine -> 2 H+ + Citrulline + Phosphate | cytosol | 2.1.3.3 | AAA044D11_CDS_2201 | -
ATP:N-acetyl-L-glutamate 5-phosphotransferase | H+ + ATP + N-Acetyl-L-glutamate <-> ADP + n-acetylglutamyl-phosphate | cytosol | 2.7.2.8 | AAA044D11_CDS_2259 | -
N-Acetyl-L-glutamate-5-semialdehyde:NADP+ 5-oxidoreductase | n-acetylglutamyl-phosphate + NADPH -> 2-Acetamido-5-oxopentanoate + Phosphate + NADP | cytosol | 1.2.1.38 | AAA044D11_CDS_2258 | -

Genes: AAA044D11_CDS_1326, AAA044D11_CDS_2260, AAA044D11_CDS_1570, AAA044D11_CDS_1192, AAA044D11_CDS_1191, AAA044D11_CDS_1671, AAA044D11_CDS_2258, AAA044D11_CDS_2201, AAA044D11_CDS_2259